# Exopolysaccharide biosynthesis - Pseudomonas putida HB3267
KEGG pathway ppuh00543
Organism: Pseudomonas putida HB3267 (Prokaryotes > Bacteria > other Gammaproteobacteria > Pseudomonas)
Genes are placed on KEGG's reference pathway by orthology. The organism may not use every step.
Class: Metabolism > Glycan biosynthesis and metabolism

[Genes]
* B479_22155: glycosyl transferase Alg8 [K19290; EC 2.4.1.33]
* B479_22160: type IV pilus assembly PilZ [K19291; EC 2.4.1.33]
* B479_22190: alginate o-acetyltransferase AlgI [K19294]
* B479_22195: protein AlgJ [K19295]
* B479_22200: alginate O-acetyltransferase [K19296]
* B479_22180: alginate biosynthesis protein AlgX [K19293]
* B479_08245: group 1 glycosyl transferase [K21001]
* B479_04695: serine O-acetyltransferase [K00640; EC 2.3.1.30]
* B479_13610: serine O-acetyltransferase [K00640; EC 2.3.1.30]
* B479_01570: serine O-acetyltransferase [K00640; EC 2.3.1.30]
* B479_09720: acyltransferase 3 [K16568]
